One subsystem of tarmodelspmobe2 (hongzhonglu/AlphaGEM), a genome-scale metabolic model of an organism or community that the file does not name: 12 reactions and 10 genes.

- 5,10-methylenetetrahydrofolate + H+ + NADPH => 5-methyltetrahydrofolate + NADP(+) in the cytosol. 5,10-methylenetetrahydrofolate reductase (NADPH) (EC 1.5.1.20), encoded by Q10258 or O74927. PMID 21623372. model.S(601,63) curated (PR #222)
- 5,10-methylenetetrahydrofolate + NADP(+) <=> 5,10-methenyl-THF + NADPH in the cytosol. methylenetetrahydrofolate dehydrogenase (NADP) (EC 1.5.1.5, 3.5.4.9, 6.3.4.3), encoded by O43007 or O43007 or Q8WZJ7.
- 5,10-methenyl-THF + H2O <=> 10-formyl-THF + H+ in the cytosol. methenyltetrahydrofolate cyclohydrolase (EC 1.5.1.5, 3.5.4.9, 6.3.4.3), encoded by O43007 or O43007 or Q8WZJ7.
- 5-formyltetrahydrofolic acid + ATP => 5,10-methenyl-THF + ADP + phosphate in the cytosol. 5-formethyltetrahydrofolate cyclo-ligase (EC 6.3.3.2), encoded by Q9P7W2.
- ATP + formate + THF => 10-formyl-THF + ADP + phosphate in the cytosol. formate-tetrahydrofolate ligase (EC 1.5.1.5, 3.5.4.9, 6.3.4.3), encoded by O43007 or O43007 or Q8WZJ7. PMID 10871621, 1916088, 8852837.
- ATP + formate + THF <=> 10-formyl-THF + ADP + phosphate in the mitochondrion. formate-tetrahydrofolate ligase (EC 1.5.1.5, 3.5.4.9, 6.3.4.3), encoded by O43007 or Q8WZJ7. PMID 10871621, 1916088, 8852837.
- 5,10-methenyl-THF + H2O <=> 10-formyl-THF + H+ in the mitochondrion. methenyltetrahydrifikate cyclohydrolase (EC 1.5.1.5, 3.5.4.9, 6.3.4.3), encoded by O43007 or Q8WZJ7.
- 5,10-methylenetetrahydrofolate + NAD => 5,10-methenyl-THF + NADH in the cytosol. methylenetetrahydrofolate dehydrogenase (NAD) (EC 1.5.1.15), encoded by Q9P786.
- 5,10-methylenetetrahydrofolate + NADP(+) <=> 5,10-methenyl-THF + NADPH in the mitochondrion. methylenetetrahydrofolate dehydrogenase (NADP) (EC 1.5.1.5, 3.5.4.9, 6.3.4.3), encoded by O43007 or Q8WZJ7. PMID 10871621, 1916088, 8852837.
- 5,10-methenyl-THF + H2O => 5-formyltetrahydrofolic acid + H+ in the mitochondrion. tetrahydrofolate aminomethyltransferase (EC 1.4.4.2, 1.8.1.4, 2.1.2.10), encoded by Q9HDV9 and O14110 and O00087 and Q09785.
- 5-formyltetrahydrofolic acid + ATP => 5,10-methenyl-THF + ADP + phosphate in the mitochondrion. 5-formethyltetrahydrofolate cyclo-ligase, encoded by Q9P7W2.
- 5-formyltetrahydrofolic acid + ATP + H2O => 10-formyl-THF + ADP + H+ + phosphate in the cytosol. 5-formyltetrahydrofolate:10-formyltetrahydrofolate isomerase, encoded by Q9P7W2.

Subsystem: One carbon pool by folate